Nicotinate and nicotinamide metabolism in Pseudomonas mendocina (strain ymp)
Subsystem of Path2Models BMID000000140795, a genome-scale metabolic model of Pseudomonas mendocina (strain ymp). It holds 20 reactions and 31 genes.
The model assigns no subsystems; reactions are grouped by the KEGG pathway of their KEGG reaction, so a group may be only a fragment of its pathway. Arrows are two-way because the pipeline did not curate directions.

1. L-aspartate:oxygen oxidoreductase (MNXR55085_i), EC 1.4.3.16
   H(+) + hydrogen peroxide + Iminoaspartate <=> dioxygen + L-aspartate(1-)  (intracellular)
   Genes: Pmen_1466 or MetaCyc_GHR6_1486_MONOMER

2. L-aspartate:NADP+ oxidoreductase (deaminating) (MNXR60407_i), EC 1.4.1.21
   H(+) + H(+) + Iminoaspartate + NADPH <=> L-aspartate(1-) + NADP(+)  (intracellular)
   Genes: Pmen_1466

3. L-aspartate:NAD+ oxidoreductase (deaminating) (MNXR55081_i), EC 1.4.1.21
   H(+) + H(+) + NADH(2-) + Iminoaspartate <=> L-aspartate(1-) + NAD(+)  (intracellular)
   Genes: Pmen_1466

4. deamido-NAD+:ammonia ligase (AMP-forming) (MNXR3769_i), EC 6.3.1.5, 6.3.5.1
   H(+) + diphosphate(3-) + AMP + NAD(+) <=> NH4(+) + ATP + deamido-NAD(2-)  (intracellular)
   Genes: Pmen_1410 or MetaCyc_GHR6_1430_MONOMER

5. Deamino-NAD+ nucleotidohydrolase (MNXR1659_i), EC 3.6.1.22, 3.6.1.9
   H2O + deamido-NAD(2-) <=> 2 H(+) + AMP + nicotinate beta-D-ribonucleotide  (intracellular)
   Genes: Pmen_2071

6. Nicotinate-nucleotide:pyrophosphate phosphoribosyltransferase (carboxylating) (MNXR55770_i), EC 2.4.2.19
   2 H(+) + 5-phosphoribosyl diphosphate + quinolinate(2-) <=> diphosphate(3-) + CO(2) + nicotinate beta-D-ribonucleotide  (intracellular)
   Genes: Pmen_0778 or MetaCyc_GHR6_782_MONOMER

7. Nicotinate D-ribonucleotide phosphohydrolase (MNXR3870_i), EC 3.1.3.5
   nicotinate beta-D-ribonucleotide + H2O <=> beta-D-ribosylnicotinate + phosphate  (intracellular)
   Genes: Pmen_2548 or Pmen_3024

8. ATP:nicotinamide-nucleotide adenylyltransferase (MNXR3836_i), EC 2.7.7.1, 2.7.7.18
   H(+) + nicotinate beta-D-ribonucleotide + ATP <=> diphosphate(3-) + deamido-NAD(2-)  (intracellular)
   Genes: Pmen_3801 or MetaCyc_GHR6_3864_MONOMER

9. Deamido-NAD+:L-glutamine amido-ligase (AMP-forming) (MNXR33034_i), EC 6.3.1.5, 6.3.5.1
   H2O + ATP + deamido-NAD(2-) + L-glutamine zwitterion <=> H(+) + diphosphate(3-) + AMP + NAD(+) + L-glutamate  (intracellular)
   Genes: Pmen_1410

10. NAD+ phosphohydrolase (MNXR3745_i), EC 3.6.1.22, 3.6.1.9, 6.5.1.2
   H2O + NAD(+) <=> 2 H(+) + AMP + beta-nicotinamide D-ribonucleotide  (intracellular)
   Genes: Pmen_2071 or MetaCyc_GHR6_2110_MONOMER

11. ATP:nicotinamide-nucleotide adenylyltransferase (MNXR3827_i), EC 2.7.7.1, 2.7.7.18
   H(+) + ATP + beta-nicotinamide D-ribonucleotide <=> diphosphate(3-) + NAD(+)  (intracellular)
   Genes: Pmen_3801

12. ATP:NAD+ 2'-phosphotransferase (MNXR3759_i), EC 2.7.1.23
   H(+) + NADP(+) + ADP <=> ATP + NAD(+)  (intracellular)
   Genes: Pmen_2944 or Pmen_1603 or Pmen_4431 or Pmen_4432 or Pmen_4433 or MetaCyc_GHR6_2563_MONOMER or MetaCyc_GHR6_3000_MONOMER

13. NADPH:NAD+ oxidoreductase (MNXR3771_i), EC 1.6.1.1, 1.6.1.2
   NADPH + NAD(+) <=> NADH(2-) + NADP(+)  (intracellular)
   Genes: Pmen_1603 or Pmen_4431 or Pmen_4432 or Pmen_4433 or Pmen_2944 or MetaCyc_GHR6_4511_MONOMER or MetaCyc_GHR6_4513_MONOMER or MetaCyc_GHR6_1623_MONOMER

14. NADP+ 2'-phosphohydrolase (MNXR3767_i), EC 3.1.3.-
   H2O + NADP(+) <=> NAD(+) + phosphate  (intracellular)

15. Nicotinate D-ribonucleotide:diphosphate phosphoribosyltransferase (MNXR55749_i), EC 2.4.2.11
   H(+) + nicotinate + 5-phosphoribosyl diphosphate <=> diphosphate(3-) + nicotinate beta-D-ribonucleotide  (intracellular)
   Genes: Pmen_1411 or MetaCyc_GHR6_1431_MONOMER

16. Nicotinamide ribonucleotide phosphohydrolase (MNXR15016_i), EC 3.1.3.5
   H2O + beta-nicotinamide D-ribonucleotide <=> beta-nicotinamide D-riboside + phosphate  (intracellular)
   Genes: Pmen_2548 or Pmen_3024 or MetaCyc_GHR6_2592_MONOMER

17. Nicotinamide amidohydrolase (MNXR3835_i), EC 3.5.1.19
   H2O + nicotinamide <=> NH4(+) + nicotinate  (intracellular)
   Genes: Pmen_1412

18. glycerone phosphate:iminosuccinate alkyltransferase (cyclizing) (MNXR55871_i), EC 2.5.1.72
   Iminoaspartate + glycerone phosphate <=> 2 H2O + quinolinate(2-) + phosphate  (intracellular)
   Genes: Pmen_1282 or MetaCyc_GHR6_1299_MONOMER

19. Methylitaconate delta2-delta3-isomerase (MNXR7435_i), EC 5.3.3.6
   dimethylmaleate(2-) <=> 2-methylene-3-methylsuccinate(2-)  (intracellular)
   Genes: MetaCyc_GHR6_2122_MONOMER

20. 2,3-Dimethylmalate pyruvate-lyase (MNXR7434_i), EC 4.1.3.32
   pyruvate + propionate <=> (2R,3S)-2,3-dimethylmalate  (intracellular)
   Genes: MetaCyc_GHR6_690_MONOMER or MetaCyc_GHR6_2119_MONOMER

Genes: Pmen_2071, Pmen_1466, MetaCyc_GHR6_1486_MONOMER, Pmen_1282, MetaCyc_GHR6_1299_MONOMER, Pmen_0778, MetaCyc_GHR6_782_MONOMER, Pmen_2548, Pmen_3024, Pmen_3801, MetaCyc_GHR6_3864_MONOMER, Pmen_1410, MetaCyc_GHR6_1430_MONOMER, Pmen_1411, MetaCyc_GHR6_1431_MONOMER, Pmen_1412, MetaCyc_GHR6_2110_MONOMER, MetaCyc_GHR6_2592_MONOMER, Pmen_2944, Pmen_1603, Pmen_4431, Pmen_4432, Pmen_4433, MetaCyc_GHR6_2563_MONOMER, MetaCyc_GHR6_3000_MONOMER, MetaCyc_GHR6_4511_MONOMER, MetaCyc_GHR6_4513_MONOMER, MetaCyc_GHR6_1623_MONOMER, MetaCyc_GHR6_2122_MONOMER, MetaCyc_GHR6_690_MONOMER, MetaCyc_GHR6_2119_MONOMER